# 2-Oxocarboxylic acid metabolism - Paenibacillus sp. FA6
KEGG pathway pafa01210
Organism: Paenibacillus sp. FA6 (Prokaryotes > Bacteria > Bacilli > Paenibacillus)
Projected from a reference pathway through KEGG orthologs, so not all of it need apply to this organism.
Only part of this genome's gene assignments is listed here.
Class: Pathway map

2-Oxocarboxylic acids, also called 2-oxo acids and alpha-keto acids, are the most elementary set of metabolites that includes pyruvate (2-oxopropanoate), 2-oxobutanoate, oxaloacetate (2-oxosuccinate) and 2-oxoglutarate. This diagram illustrates the architecture of chain extension and modification reaction modules for 2-oxocarboxylic acids. The chain extension module RM001 is a tricarboxylic pathway where acetyl-CoA derived carbon is used to extend the chain length by one. The chain modification modules RM002 (including RM032) and RM033, together with a reductive amination step (RC00006 or RC00036), generate basic and branched-chain amino acids, respectively. The modification module RM030 is used in the biosynthesis of glucosinolates, a class of plant secondary metabolites, for conversion to oxime followed by addition of thio-glucose moiety. Furthermore, the chain extension from 2-oxoadipate to 2-oxosuberate is followed by coenzyme B biosynthesis in methonogenic archaea.

Reactions
* D-erythro-3-Methylmalate => 2-Oxobutanoate. 2-Oxobutanoate + CO2 + NADH + H+ <=> D-erythro-3-Methylmalate + NAD+ (R00994, EC 1.1.1.85). Catalysed by 3-isopropylmalate dehydrogenase: leuB (ACP8HI_16625).
* Isocitrate => Oxalosuccinate. Isocitrate + NADP+ <=> Oxalosuccinate + NADPH + H+ (R01899, EC 1.1.1.42). Catalysed by isocitrate dehydrogenase: icd (ACP8HI_02785).
* Oxalosuccinate => 2-Oxoglutarate. Oxalosuccinate <=> 2-Oxoglutarate + CO2 (R00268, EC 1.1.1.42). Catalysed by isocitrate dehydrogenase: icd.
* Isocitrate => 2-Oxoglutarate. Isocitrate + NADP+ <=> 2-Oxoglutarate + CO2 + NADPH + H+ (R00267, EC 1.1.1.42). Catalysed by isocitrate dehydrogenase: icd.
* (2R,3S)-3-Isopropylmalate => (2S)-2-Isopropyl-3-oxosuccinate. (2R,3S)-3-Isopropylmalate + NAD+ <=> (2S)-2-Isopropyl-3-oxosuccinate + NADH + H+ (R04426, EC 1.1.1.85). Catalysed by 3-isopropylmalate dehydrogenase: leuB.
* (2R,3S)-3-Isopropylmalate => 4-Methyl-2-oxopentanoate. (2R,3S)-3-Isopropylmalate + NAD+ <=> 4-Methyl-2-oxopentanoate + CO2 + NADH + H+ (R10052, EC 1.1.1.85). Catalysed by 3-isopropylmalate dehydrogenase: leuB.
